Aminosugar metabolism in Paenibacillus graminis C4D1M
Subsystem of AGORA 1.03 Paenibacillus graminis C4D1M, a genome-scale metabolic model of Paenibacillus graminis C4D1M. It holds 12 reactions and 21 genes.

reaction | equation | compartment | EC | gene rule | PMID
ACGAMK: N-Acetylglucosamine Kinase | N-acetyl-D-glucosamine + ATP => N-acetyl-D-glucosamine 6-phosphate(2-) + ADP + H+ | cytosol | 2.7.1.59 | - | -
AGDC: N-Acetylglucosamine-6-Phosphate Deacetylase | N-acetyl-D-glucosamine 6-phosphate(2-) + H2O => acetate + D-Glucosamine 6-phosphate | cytosol | 3.5.1.25 | g.1267.peg.833 | -
G6PDA: Glucosamine-6-Phosphate Deaminase | D-Glucosamine 6-phosphate + H2O => D-Fructose 6-phosphate + Ammonium | cytosol | 3.5.99.6 | g.1267.peg.918 | -
GF6PTA: Glutamine-Fructose-6-Phosphate Transaminase | D-Fructose 6-phosphate + L-glutamine => D-Glucosamine 6-phosphate + L-glutamate(1-) | cytosol | 2.6.1.16 | g.1267.peg.5667 or g.1267.peg.1950 | -
AMANAPEr: N-acetylmannosamine 6-phosphate epimerase | N-acetyl-D-mannosamine 6-phosphate(2-) <=> N-acetyl-D-glucosamine 6-phosphate(2-) | cytosol | 5.1.3.9 | g.1267.peg.6158 | -
CDPGHL: CDPglucose 4,6-hydro-lyase | CDPglucose => CDP-4-dehydro-6-deoxy-D-glucose + H2O | cytosol | - | g.1267.peg.4023 | -
UAGDP: UDP-N-Acetylglucosamine Diphosphorylase | N-Acetyl-D-glucosamine 1-phosphate + H+ + UTP => Diphosphate + UDP-N-acetyl-alpha-D-glucosamine(2-) | cytosol | 2.7.7.23 | (g.1267.peg.5568 and g.1267.peg.5568) or g.1267.peg.4241 | -
UAG2E: UDP-N-acetylglucosamine 2-epimerase | UDP-N-acetyl-alpha-D-glucosamine(2-) <=> UDP-N-acetyl-D-mannosamine | cytosol | 5.1.3.14 | g.1267.peg.4800 or g.1267.peg.1329 | -
UAG2EMA: UDP-N-acetyl-D-glucosamine 2-epimerase (Hydrolysis) | H2O + UDP-N-acetyl-alpha-D-glucosamine(2-) <=> N-acetyl-D-mannosamine + H+ + UDP | cytosol | 3.2.1.183, 5.1.3.14, 5.1.3.7 | g.1267.peg.1329 or g.1267.peg.4800 | -
UAG4E: UDP-N-Acetylglucosamine 4-Epimerase | UDP-N-acetyl-alpha-D-glucosamine(2-) <=> UDP-N-acetyl-D-galactosamine(2-) | cytosol | 5.1.3.2, 5.1.3.7 | g.1267.peg.4880 or g.1267.peg.2964 or g.1267.peg.1682 or g.1267.peg.5709 or g.1267.peg.2460 or g.1267.peg.1116 or g.1267.peg.1673 or g.1267.peg.5562 or g.1267.peg.1288 | -
UAGAAT: UDP-N-acetylglucosamine acyltransferase | (R)-3-Hydroxytetradecanoyl-[acyl-carrier protein] + UDP-N-acetyl-alpha-D-glucosamine(2-) <=> acyl carrier protein + UDP-3-O-(3-hydroxytetradecanoyl)-N-acetylglucosamine | cytosol | 2.3.1.129 | g.1267.peg.1923 | -
UAGCVT_r: UDP-N-acetylglucosamine 1-carboxyvinyltransferase (EC 2.5.1.7) | Phosphoenolpyruvate + UDP-N-acetyl-alpha-D-glucosamine(2-) <=> phosphate + UDP-N-acetyl-3-O-(1-carboxyvinyl)-D-glucosamine | cytosol | 2.5.1.7 | g.1267.peg.5018 | -

Genes: g.1267.peg.833, g.1267.peg.6158, g.1267.peg.4023, g.1267.peg.918, g.1267.peg.5667, g.1267.peg.1950, g.1267.peg.4800, g.1267.peg.1329, g.1267.peg.4880, g.1267.peg.2964, g.1267.peg.1682, g.1267.peg.5709, g.1267.peg.2460, g.1267.peg.1116, g.1267.peg.1673, g.1267.peg.5562, g.1267.peg.1288, g.1267.peg.1923, g.1267.peg.5018, g.1267.peg.5568, g.1267.peg.4241